One carbon pool by folate in Holdemania filiformis DSM 12042
Subsystem of . (ModelSEED/MicrobiomeNotebooks), a genome-scale metabolic model of Holdemania filiformis DSM 12042. It holds 9 reactions and 8 genes.
The model file names no subsystems; reactions are grouped by the subsystem or pathway that their identifiers have in BiGG, VMH, KEGG or MetaCyc, so a group may be only a fragment of its pathway.

- NADP + 5-10-Methylenetetrahydrofolate <-> NADPH + 5-10-Methenyltetrahydrofolate in the cytosol. 5,10-methylenetetrahydrofolate:NADP+ oxidoreductase (EC 1.5.1.5), encoded by DKNBGD_16695.
- H2O + 5-10-Methenyltetrahydrofolate <-> H+ + 10-Formyltetrahydrofolate in the cytosol. 5,10-Methenyltetrahydrofolate 5-hydrolase(decyclizing) (EC 3.5.4.9), encoded by DKNBGD_16695.
- 2 H+ + Tetrahydrofolate + N-Formyl-GAR <-> H2O + 5-10-Methenyltetrahydrofolate + GAR in the cytosol. rxn03005 (EC 2.1.2.2), encoded by DKNBGD_07490.
- H2O + 5-10-Methenyltetrahydrofolate <-> H+ + 5-Formyltetrahydrofolate in the cytosol. S-Aminomethyldihydrolipoylprotein:(6S)-tetrahydrofolate aminomethyltransferase (ammonia-forming) (EC 2.1.2.10), encoded by DKNBGD_02575.
- ATP + 5-Formyltetrahydrofolate -> ADP + Phosphate + 5-10-Methenyltetrahydrofolate in the cytosol. 5-Formyltetrahydrofolate cyclo-ligase (ADP-forming) (EC 6.3.3.2), encoded by DKNBGD_10315.
- ATP + Formate + Tetrahydrofolate -> ADP + Phosphate + 10-Formyltetrahydrofolate in the cytosol. Formate:tetrahydrofolate ligase (ADP-forming) (EC 6.3.4.3), encoded by DKNBGD_00085.
- NADP + Tetrahydrofolate <-> NADPH + H+ + Dihydrofolate in the cytosol. 5,6,7,8-Tetrahydrofolate:NADP+ oxidoreductase (EC 1.5.1.3), encoded by DKNBGD_03835 or DKNBGD_08255 or DKNBGD_09225.
- NADP + Dihydrofolate <-> NADPH + H+ + Folate in the cytosol. Dihydrofolate:NADP+ oxidoreductase (EC 1.5.1.3), encoded by DKNBGD_03835 or DKNBGD_08255 or DKNBGD_09225.
- NADH + H+ + 5-10-Methylenetetrahydrofolate -> 5-Methyltetrahydrofolate + NAD in the cytosol. 5-methyltetrahydrofolate:NAD+ oxidoreductase (EC 1.5.1.20), no gene assigned.

Genes: DKNBGD_16695, DKNBGD_10315, DKNBGD_00085, DKNBGD_07490, DKNBGD_02575, DKNBGD_03835, DKNBGD_08255, DKNBGD_09225